iJO1366_AC (Don86/mlardelli-zfin): Oxidative Phosphorylation
Organism: Escherichia coli str. K-12 substr. MG1655
52 reactions and 99 genes.

1. ATP synthase (four protons for one ATP) (periplasm), EC 3.6.3.14
   ADP [cytosol] + Phosphate [cytosol] + 4 H+ [periplasm] ⇌ ATP [cytosol] + 3 H+ [cytosol] + H2O [cytosol]
   Genes: ((atpF [b3736] and atpE [b3737] and atpB [b3738]) and (atpC [b3731] and atpD [b3732] and atpG [b3733] and atpA [b3734] and atpH [b3735]) and atpI [b3739]) or ((atpF [b3736] and atpE [b3737] and atpB [b3738]) and (atpC [b3731] and atpD [b3732] and atpG [b3733] and atpA [b3734] and atpH [b3735]))

2. gamma-butyrobetainyl-CoA: carnitine CoA transferase, EC 2.8.3.21
   gamma-butyrobetainyl-CoA + L-Carnitine ⇌ L-Carnitinyl-CoA + gamma-butyrobetaine  (cytosol)
   Genes: caiB [b0038]

3. carnitine-CoA racemase, EC 5.1.1
   L-Carnitinyl-CoA ⇌ D-carnitinyl-CoA  (cytosol)
   Genes: caiD [b0036]

4. crotonobetainyl-CoA: carnitine CoA transferase, EC 2.8.3.21
   L-Carnitine + crotonobetainyl-CoA ⇌ L-Carnitinyl-CoA + crotonobetaine  (cytosol)
   Genes: caiB [b0038]

5. Carnityl-CoA dehydratse, EC 4.2.1.149
   L-Carnitinyl-CoA ⇌ crotonobetainyl-CoA + H2O  (cytosol)
   Genes: caiD [b0036]

6. Crotonobetaine-CoA Ligase
   ATP + CoA + crotonobetaine → ADP + crotonobetainyl-CoA + Phosphate  (cytosol)
   Genes: caiC [b0037]

7. Carnitine-CoA Ligase
   ATP + CoA + L-Carnitine → ADP + L-Carnitinyl-CoA + Phosphate  (cytosol)
   Genes: caiC [b0037]

8. D-Carnitine-CoA Ligase
   ATP + CoA + D-Carnitine → ADP + D-carnitinyl-CoA + Phosphate  (cytosol)
   Genes: caiC [b0037]

9. cytochrome oxidase bd (ubiquinol-8: 2 protons) (periplasm)
   2 H+ [cytosol] + 0.5 O2 [cytosol] + Ubiquinol-8 [cytosol] → H2O [cytosol] + Ubiquinone-8 [cytosol] + 2 H+ [periplasm]
   Genes: (appC [b0978] and appB [b0979]) or (cydA [b0733] and cydB [b0734])

10. cytochrome oxidase bo3 (ubiquinol-8: 4 protons) (periplasm)
   4 H+ [cytosol] + 0.5 O2 [cytosol] + Ubiquinol-8 [cytosol] → H2O [cytosol] + Ubiquinone-8 [cytosol] + 4 H+ [periplasm]
   Genes: cyoD [b0429] and cyoC [b0430] and cyoB [b0431] and cyoA [b0432]

11. formate dehydrogenase (quinone-8) (periplasm), EC 1.2.2.1
   2 H+ [cytosol] + Ubiquinone-8 [cytosol] + Formate [periplasm] → Ubiquinol-8 [cytosol] + CO2 [periplasm] + H+ [periplasm]
   Genes: (fdoI [b3892] and fdoH [b3893] and fdoG [b3894]) or (fdnG [b1474] and fdnH [b1475] and fdnI [b1476])

12. glycerol-3-phosphate dehydrogenase (ubiquinone-8), EC 1.1.99.5
   Glycerol 3-phosphate + Ubiquinone-8 → Dihydroxyacetone phosphate + Ubiquinol-8  (cytosol)
   Genes: (glpA [b2241] and glpB [b2242] and glpC [b2243]) or glpD [b3426]

13. Glucose dehydrogenase (ubiquinone-8 as acceptor) (periplasm)
   Ubiquinone-8 [cytosol] + D-Glucose [periplasm] + H2O [periplasm] → Ubiquinol-8 [cytosol] + D-Gluconate [periplasm] + H+ [periplasm]
   Genes: gcd [b0124] or yliI [b0837]

14. hydrogenase (ubiquinone-8: 2 protons) (periplasm), EC 1.18.99.1
   2 H+ [cytosol] + H2 [cytosol] + Ubiquinone-8 [cytosol] → Ubiquinol-8 [cytosol] + 2 H+ [periplasm]
   Genes: (hyaA [b0972] and hyaB [b0973] and hyaC [b0974]) or (hybC [b2994] and hybB [b2995] and hybA [b2996] and hybO [b2997]) or (hycG [b2719] and hycF [b2720] and hycE [b2721] and hycD [b2722] and hycC [b2723] and hycB [b2724])

15. L-Lactate dehydrogenase (ubiquinone), EC 1.1.2.3
   L-Lactate + Ubiquinone-8 → Pyruvate + Ubiquinol-8  (cytosol)
   Genes: lldD [b3605] or (ykgE [b0306] and ykgF [b0307] and ykgG [b0308])

16. pyruvate oxidase, EC 1.2.2.2
   H2O + Pyruvate + Ubiquinone-8 → Acetate + CO2 + Ubiquinol-8  (cytosol)
   Genes: poxB [b0871]

17. D-lactate dehydrogenase, EC 1.1.2.4
   D-Lactate + Ubiquinone-8 → Pyruvate + Ubiquinol-8  (cytosol)
   Genes: dld [b2133]

18. NADH dehydrogenase (ubiquinone-8 _ 3 protons) (periplasm), EC 1.6.5.3
   4 H+ [cytosol] + NADH [cytosol] + Ubiquinone-8 [cytosol] → NAD+ [cytosol] + Ubiquinol-8 [cytosol] + 3 H+ [periplasm]
   Genes: nuoN [b2276] and nuoM [b2277] and nuoL [b2278] and nuoK [b2279] and nuoJ [b2280] and nuoI [b2281] and nuoH [b2282] and nuoG [b2283] and nuoF [b2284] and nuoE [b2285] and nuoC [b2286] and nuoB [b2287] and nuoA [b2288]

19. NADH dehydrogenase (ubiquinone-8 ), EC 1.6.5.3
   H+ + NADH + Ubiquinone-8 → NAD+ + Ubiquinol-8  (cytosol)
   Genes: ndh [b1109]

20. NADPH Quinone Reductase (Ubiquinone-8), EC 1.6.99.6
   H+ + NADPH + Ubiquinone-8 → NADP+ + Ubiquinol-8  (cytosol)
   Genes: mdaB [b3028]

21. NAD transhydrogenase, EC 1.6.1.1, 1.6.1.2, 1.6.1.3
   NAD+ + NADPH → NADH + NADP+  (cytosol)
   Genes: sthA [b3962] or (pntB [b1602] and pntA [b1603])

22. Nitrate reductase (Ubiquinol-8) (periplasm), EC 1.7.99.4
   2 H+ [cytosol] + Nitrate [cytosol] + Ubiquinol-8 [cytosol] → H2O [cytosol] + Nitrite [cytosol] + Ubiquinone-8 [cytosol] + 2 H+ [periplasm]
   Genes: (narV [b1465] and narW [b1466] and narY [b1467] and narZ [b1468]) or (narG [b1224] and narH [b1225] and narJ [b1226] and narI [b1227])

23. nitrite Reductase (NADH), EC 1.7.1.15, 1.7.1.4
   5 H+ + 3 NADH + Nitrite → 2 H2O + 3 NAD+ + Ammonium  (cytosol)
   Genes: nirB [b3365] and nirD [b3366]

24. polyphosphate kinase, EC 2.7.4.1
   ATP + Diphosphate ⇌ ADP + Inorganic triphosphate  (cytosol)
   Genes: ppk [b2501]

25. polyphosphate kinase, EC 2.7.4.1
   ATP + Phosphate ⇌ ADP + Diphosphate  (cytosol)
   Genes: ppk [b2501]

26. quinol monooxygenase (Ubiquinol-8)
   2 O2 + Ubiquinol-8 → 2 H+ + 2 Superoxide anion + Ubiquinone-8  (cytosol)
   Genes: ygiN [b3029]

27. succinate dehydrogenase (irreversible), EC 1.3.99.1
   Ubiquinone-8 + Succinate → Fumarate + Ubiquinol-8  (cytosol)
   Genes: sdhC [b0721] and sdhD [b0722] and sdhA [b0723] and sdhB [b0724]

28. NAD(P) transhydrogenase (periplasm), EC 1.6.1.1
   NADH [cytosol] + NADP+ [cytosol] + 2 H+ [periplasm] → 2 H+ [cytosol] + NAD+ [cytosol] + NADPH [cytosol]
   Genes: pntB [b1602] and pntA [b1603]

29. thioredoxin reductase (NADPH), EC 1.8.1.9
   H+ + NADPH + Oxidized thioredoxin → NADP+ + Reduced thioredoxin  (cytosol)
   Genes: (trxA [b3781] and trxB [b0888]) or (trxB [b0888] and trxC [b2582])

30. cytochrome oxidase bd (menaquinol-8: 2 protons) (periplasm)
   2 H+ [cytosol] + Menaquinol 8 [cytosol] + 0.5 O2 [cytosol] → H2O [cytosol] + Menaquinone 8 [cytosol] + 2 H+ [periplasm]
   Genes: appC [b0978] and appB [b0979]

31. Formate Dehydrogenase (menaquinone-8) (periplasm), EC 1.2.2.1
   2 H+ [cytosol] + Menaquinone 8 [cytosol] + Formate [periplasm] → Menaquinol 8 [cytosol] + CO2 [periplasm] + H+ [periplasm]
   Genes: (fdnG [b1474] and fdnH [b1475] and fdnI [b1476]) or (fdoI [b3892] and fdoH [b3893] and fdoG [b3894])

32. Dimethyl sulfoxide reductase (Menaquinol 8)
   Dimethyl sulfoxide + Menaquinol 8 → Dimethyl sulfide + H2O + Menaquinone 8  (cytosol)
   Genes: (ynfE [b1587] and ynfF [b1588] and ynfG [b1589] and ynfH [b1590]) or (dmsA [b0894] and dmsB [b0895] and dmsC [b0896])

33. glycerol-3-phosphate dehydrogenase (menaquinone-8), EC 1.1.99.5
   Glycerol 3-phosphate + Menaquinone 8 → Dihydroxyacetone phosphate + Menaquinol 8  (cytosol)
   Genes: glpA [b2241] and glpB [b2242] and glpC [b2243]

34. Dimethyl sulfoxide reductase (Menaquinol 8) (periplasm)
   Menaquinol 8 [cytosol] + Dimethyl sulfoxide [periplasm] → Menaquinone 8 [cytosol] + Dimethyl sulfide [periplasm] + H2O [periplasm]
   Genes: torZ [b1872] and torY [b1873]

35. Hydrogenase (menaquinone8: 2 protons) (periplasm), EC 1.18.99.1
   2 H+ [cytosol] + H2 [cytosol] + Menaquinone 8 [cytosol] → Menaquinol 8 [cytosol] + 2 H+ [periplasm]
   Genes: (hyaA [b0972] and hyaB [b0973] and hyaC [b0974]) or (hybC [b2994] and hybB [b2995] and hybA [b2996] and hybO [b2997])

36. Nitrate reductase (Menaquinol-8) (periplasm)
   2 H+ [cytosol] + Menaquinol 8 [cytosol] + Nitrate [cytosol] → H2O [cytosol] + Menaquinone 8 [cytosol] + Nitrite [cytosol] + 2 H+ [periplasm]
   Genes: (narV [b1465] and narW [b1466] and narY [b1467] and narZ [b1468]) or (narG [b1224] and narH [b1225] and narJ [b1226] and narI [b1227])

37. L-Lactate dehydrogenase (menaquinone), EC 1.1.2.3
   L-Lactate + Menaquinone 8 → Menaquinol 8 + Pyruvate  (cytosol)
   Genes: lldD [b3605] or (ykgE [b0306] and ykgF [b0307] and ykgG [b0308])

38. quinol monooxygenase (menaquinol 8)
   Menaquinol 8 + 2 O2 → 2 H+ + Menaquinone 8 + 2 Superoxide anion  (cytosol)
   Genes: ygiN [b3029]

39. NADH dehydrogenase (menaquinone-8 _ 0 protons), EC 1.6.5.3
   H+ + Menaquinone 8 + NADH → Menaquinol 8 + NAD+  (cytosol)
   Genes: ndh [b1109]

40. Trimethylamine N-oxide reductase (menaquinol 8)
   H+ + Menaquinol 8 + Trimethylamine N-oxide → H2O + Menaquinone 8 + trimethylamine  (cytosol)
   Genes: (dmsA [b0894] and dmsB [b0895] and dmsC [b0896]) or (ynfE [b1587] and ynfF [b1588] and ynfG [b1589] and ynfH [b1590])

41. NADH dehydrogenase (menaquinone-8 _ 3 protons) (periplasm), EC 1.6.5.3
   4 H+ [cytosol] + Menaquinone 8 [cytosol] + NADH [cytosol] → Menaquinol 8 [cytosol] + NAD+ [cytosol] + 3 H+ [periplasm]
   Genes: nuoN [b2276] and nuoM [b2277] and nuoL [b2278] and nuoK [b2279] and nuoJ [b2280] and nuoI [b2281] and nuoH [b2282] and nuoG [b2283] and nuoF [b2284] and nuoE [b2285] and nuoC [b2286] and nuoB [b2287] and nuoA [b2288]

42. Trimethylamine N-oxide reductase (menaquinol 8) (periplasm)
   Menaquinol 8 [cytosol] + H+ [periplasm] + Trimethylamine N-oxide [periplasm] → Menaquinone 8 [cytosol] + H2O [periplasm] + trimethylamine [periplasm]
   Genes: (torC [b0996] and torA [b0997]) or (torZ [b1872] and torY [b1873])

43. NADPH Quinone Reductase (Menaquinone-8), EC 1.6.99.6
   H+ + Menaquinone 8 + NADPH → Menaquinol 8 + NADP+  (cytosol)
   Genes: mdaB [b3028]

44. Dimethyl sulfoxide reductase (Demethylmenaquinol 8)
   2-Demethylmenaquinol 8 + Dimethyl sulfoxide → 2-Demethylmenaquinone 8 + Dimethyl sulfide + H2O  (cytosol)
   Genes: dmsA [b0894] and dmsB [b0895] and dmsC [b0896]

45. glycerol-3-phosphate dehydrogenase (demethylmenaquinone-8), EC 1.1.99.5
   2-Demethylmenaquinone 8 + Glycerol 3-phosphate → 2-Demethylmenaquinol 8 + Dihydroxyacetone phosphate  (cytosol)
   Genes: glpA [b2241] and glpB [b2242] and glpC [b2243]

46. Dimethyl sulfoxide reductase (Demethylmenaquinol 8) (periplasm)
   2-Demethylmenaquinol 8 [cytosol] + Dimethyl sulfoxide [periplasm] → 2-Demethylmenaquinone 8 [cytosol] + Dimethyl sulfide [periplasm] + H2O [periplasm]
   Genes: torZ [b1872] and torY [b1873]

47. Hydrogenase (Demethylmenaquinone-8: 2 protons) (periplasm), EC 1.18.99.1
   2-Demethylmenaquinone 8 [cytosol] + 2 H+ [cytosol] + H2 [cytosol] → 2-Demethylmenaquinol 8 [cytosol] + 2 H+ [periplasm]
   Genes: (hyaA [b0972] and hyaB [b0973] and hyaC [b0974]) or (hybC [b2994] and hybB [b2995] and hybA [b2996] and hybO [b2997])

48. Trimethylamine N-oxide reductase (demethylmenaquinol 8)
   2-Demethylmenaquinol 8 + H+ + Trimethylamine N-oxide → 2-Demethylmenaquinone 8 + H2O + trimethylamine  (cytosol)
   Genes: dmsA [b0894] and dmsB [b0895] and dmsC [b0896]

49. NADH dehydrogenase (demethylmenaquinone-8 _ 3 protons) (periplasm), EC 1.6.5.3
   2-Demethylmenaquinone 8 [cytosol] + 4 H+ [cytosol] + NADH [cytosol] → 2-Demethylmenaquinol 8 [cytosol] + NAD+ [cytosol] + 3 H+ [periplasm]
   Genes: nuoN [b2276] and nuoM [b2277] and nuoL [b2278] and nuoK [b2279] and nuoJ [b2280] and nuoI [b2281] and nuoH [b2282] and nuoG [b2283] and nuoF [b2284] and nuoE [b2285] and nuoC [b2286] and nuoB [b2287] and nuoA [b2288]

50. Trimethylamine N-oxide reductase (demethylmenaquinol 8) (periplasm)
   2-Demethylmenaquinol 8 [cytosol] + H+ [periplasm] + Trimethylamine N-oxide [periplasm] → 2-Demethylmenaquinone 8 [cytosol] + H2O [periplasm] + trimethylamine [periplasm]
   Genes: (torC [b0996] and torA [b0997]) or (torZ [b1872] and torY [b1873])

51. NADH dehydrogenase (demethylmenaquinone-8 _ 0 protons), EC 1.6.5.3
   2-Demethylmenaquinone 8 + H+ + NADH → 2-Demethylmenaquinol 8 + NAD+  (cytosol)
   Genes: ndh [b1109]

52. NADPH Quinone Reductase (2-Demethylmenaquinone-8), EC 1.6.99.6
   2-Demethylmenaquinone 8 + H+ + NADPH → 2-Demethylmenaquinol 8 + NADP+  (cytosol)
   Genes: mdaB [b3028]

Genes: atpF, atpE, atpB, atpC, atpD, atpG, atpA, atpH, atpI, caiB, caiC, caiD, appC, appB, cydA, cydB, cyoD, cyoC, cyoB, cyoA, ynfE, ynfF, ynfG, ynfH, dmsA, dmsB, dmsC, torZ, torY, fdoI, fdoH, fdoG, fdnG, fdnH, fdnI, glpA, glpB, glpC, glpD, gcd, yliI, hyaA, hyaB, hyaC, hybC, hybB, hybA, hybO, hycG, hycF, hycE, hycD, hycC, hycB, lldD, ykgE, ykgF, ykgG, dld, ndh, nuoN, nuoM, nuoL, nuoK, nuoJ, nuoI, nuoH, nuoG, nuoF, nuoE, nuoC, nuoB, nuoA, mdaB, sthA, pntB, pntA, narV, narW, narY, narZ, narG, narH, narJ, narI, nirB, nirD, poxB, ppk, ygiN, sdhC, sdhD, sdhA, sdhB, torC, torA, trxA, trxB, trxC